One subsystem of AGORA2 Weissella koreensis KACC 15510, a genome-scale metabolic model of Weissella koreensis KACC 15510, version 2.01: 3 reactions and 2 genes.

reaction | equation | compartment | EC | gene rule | PMID
adenylsuccinate lyase | N6-(1,2-Dicarboxyethyl)-AMP ⇌ AMP + Fumarate | cytosol | 4.3.2.2 | purB [WKK_RS06165] | -
adenylosuccinate lyase | (S)-2-[5-Amino-1-(5-phospho-D-ribosyl)imidazole-4-carboxamido]succinate ⇌ 5-Amino-1-(5-Phospho-D-ribosyl)imidazole-4-carboxamide + Fumarate | cytosol | 4.3.2.2 | purB [WKK_RS06165] | -
Phosphoribosylaminoimidazole carboxylase | 5-amino-1-(5-phospho-D-ribosyl)imidazole + ATP + Bicarbonate → 5-amino-1-(5-phospho-D-ribosyl)imidazole-4-carboxylate + ADP + H+ + phosphate | cytosol | 4.1.1.21 | unknown gene and WKK_RS05760 | -

Subsystem: Purine synthesis